A KEGG organism pathway
Organism: Alteromonas sp. BL110 (Prokaryotes > Bacteria > other Gammaproteobacteria > Alteromonas)
Genes are placed on KEGG's reference pathway by orthology. The organism may not use every step.
Only part of this genome's gene assignments is listed here.

Reactions
- D-Ornithine <=> 5-Amino-2-oxopentanoic acid. D-Ornithine + 2-Oxo acid <=> 5-Amino-2-oxopentanoic acid + D-Amino acid (R02459, EC 2.6.1.21). Catalysed by D-alanine transaminase: D1814_16200.
- D-Arginine <=> 5-Guanidino-2-oxopentanoate. D-Arginine + 2-Oxo acid <=> 5-Guanidino-2-oxopentanoate + D-Amino acid (R02924, EC 2.6.1.21). Catalysed by D-alanine transaminase: D1814_16200.
- L-Alanine <=> D-Alanine (R00401, EC 5.1.1.1). Catalysed by alanine racemase: alr (D1814_05100).
- D-Alanine <=> Pyruvate. D-Alanine + 2-Oxoglutarate <=> Pyruvate + D-Glutamate (R01148, EC 2.6.1.21). Catalysed by D-alanine transaminase: D1814_16200.
- D-Alanine => D-Alanyl-D-alanine. ATP + 2 D-Alanine <=> ADP + Orthophosphate + D-Alanyl-D-alanine (R01150, EC 6.3.2.4). Catalysed by D-alanine-D-alanine ligase: D1814_12710.
- D-Alanine <=> Pyruvate. D-Amino acid + Pyruvate <=> 2-Oxo acid + D-Alanine (R01344, EC 2.6.1.21). Catalysed by D-alanine transaminase: D1814_16200.
- D-Glutamate => UDP-N-acetylmuramoyl-L-alanyl-D-glutamate. ATP + UDP-N-acetylmuramoyl-L-alanine + D-Glutamate <=> ADP + Orthophosphate + UDP-N-acetylmuramoyl-L-alanyl-D-glutamate (R02783, EC 6.3.2.9). Catalysed by UDP-N-acetylmuramoylalanine--D-glutamate ligase: murD (D1814_12690).
- D-Phenylalanine <=> Phenylpyruvate. D-Phenylalanine + 2-Oxoglutarate <=> Phenylpyruvate + D-Glutamate (R01582, EC 2.6.1.21). Catalysed by D-alanine transaminase: D1814_16200.
- meso-2,6-Diaminoheptanedioate => L-Lysine. meso-2,6-Diaminoheptanedioate <=> L-Lysine + CO2 (R00451, EC 4.1.1.20). Catalysed by diaminopimelate decarboxylase: lysA (D1814_06570).
- D-Lysine => 6-Amino-2-oxohexanoate. D-Lysine + 2-Oxo acid <=> 6-Amino-2-oxohexanoate + D-Amino acid (R02851, EC 2.6.1.21). Catalysed by D-alanine transaminase: D1814_16200.

The pathway described above: D-Amino acid metabolism - Alteromonas sp. BL110
KEGG pathway alta00470
Class: Metabolism > Metabolism of other amino acids
